One subsystem of AGORA2 Staphylococcus epidermidis VCU037, a genome-scale metabolic model of Staphylococcus epidermidis VCU037, version 2.01: 13 reactions and 19 genes.

1. ATP phosphoribosyltransferase, EC 2.4.2.17
   ATP + 5-Phospho-alpha-D-ribose 1-diphosphate => Diphosphate + 1-(5-Phosphoribosyl)-ATP  (cytosol)
   Genes: 904319.3.894_1.peg or 904319.3.895_2.peg
   MetaNetX MNXR68424

2. phosphoribosyl-ATP pyrophosphatase, EC 3.6.1.31
   Water + 1-(5-Phosphoribosyl)-ATP => proton + Diphosphate + 1-(5-Phosphoribosyl)-AMP  (cytosol)
   Genes: 904319.3.888_5_4.peg
   MetaNetX MNXR4426

3. phosphoribosyl-AMP cyclohydrolase, EC 3.5.4.19
   Water + 1-(5-Phosphoribosyl)-AMP => 1-(5-Phosphoribosyl)-5-[(5-phosphoribosylamino)methylideneamino]imidazole-4-carboxamide  (cytosol)
   Genes: 904319.3.888_5_4.peg
   MetaNetX MNXR4424

4. 1-(5-phosphoribosyl)-5-[(5-phosphoribosylamino)methylideneamino)imidazole-4-carboxamide isomerase, EC 5.3.1.16
   1-(5-Phosphoribosyl)-5-[(5-phosphoribosylamino)methylideneamino]imidazole-4-carboxamide <=> 5-[(5-phospho-1-deoxyribulos-1-ylamino)methylideneamino]-1-(5-phosphoribosyl)imidazole-4-carboxamide  (cytosol)
   Genes: 904319.3.890_6.peg
   MetaNetX MNXR4439

5. Imidazole-glycerol-3-phosphate synthase, EC 2.4.2.-
   L-glutamine + 5-[(5-phospho-1-deoxyribulos-1-ylamino)methylideneamino]-1-(5-phosphoribosyl)imidazole-4-carboxamide => 5-Amino-1-(5-Phospho-D-ribosyl)imidazole-4-carboxamide + D-erythro-1-(Imidazol-4-yl)glycerol 3-phosphate + L-glutamate + proton  (cytosol)
   Genes: 904319.3.891_7.peg
   MetaNetX MNXR31741

6. imidazoleglycerol-phosphate dehydratase, EC 4.2.1.19
   D-erythro-1-(Imidazol-4-yl)glycerol 3-phosphate => Water + 3-(Imidazol-4-yl)-2-oxopropyl phosphate  (cytosol)
   Genes: 904319.3.892_8.peg
   MetaNetX MNXR3090

7. formimidoylglutamase, EC 3.5.3.8
   N-Formimidoyl-L-glutamate + Water + proton => Formamide + L-glutamate  (cytosol)
   Genes: SEVCU037_RS05410 or SEVCU037_RS06355
   MetaNetX MNXR33152

8. histidinol dehydrogenase, EC 1.1.1.23
   Water + L-Histidinol + 2 Nicotinamide adenine dinucleotide => 3 proton + L-histidine + 2 Nicotinamide adenine dinucleotide - reduced  (cytosol)
   Genes: 904319.3.893_15.peg
   MetaNetX MNXR2968

9. L-histidinol:NAD+ oxidoreductase
   L-Histidinol + Nicotinamide adenine dinucleotide <=> proton + L-Histidinal + Nicotinamide adenine dinucleotide - reduced  (cytosol)
   Genes: (SEVCU037_RS06915 or WP_002456762.1) or (SEVCU037_RS06915 or WP_002456762.1)
   MetaNetX MNXR58251

10. L-histidinal:NAD+ oxidoreductase
   Water + L-Histidinal + Nicotinamide adenine dinucleotide => 2 proton + L-histidine + Nicotinamide adenine dinucleotide - reduced  (cytosol)
   Genes: (SEVCU037_RS06915 or WP_002456762.1) or (SEVCU037_RS06915 or WP_002456762.1)
   MetaNetX MNXR59227

11. Imidazole Acetaldeyde Dehydrogenase, EC 1.2.1.3
   Water + imidazole-4-acetaldehyde + Nicotinamide adenine dinucleotide => 2 proton + imidazol-4-ylacetate + Nicotinamide adenine dinucleotide - reduced  (cytosol)
   Genes: WP_002456688.1 or EQW00_RS04095 [WP_001832742.1] or SEVCU037_RS06575 or SEVCU037_RS10255 or WP_002469543.1 or EQW00_RS04705 [WP_001830423.1]
   Rhea 31062; KEGG R04065; MetaNetX MNXR95745

12. iad[c] amidohydrolase, EC 3.5.1.4
   Water + Indole-3-acetamide => indole-3-acetate + Ammonium  (cytosol)
   Genes: SEVCU037_RS10115
   MetaNetX MNXR81679

13. N-Formyl-L-aspartate amidohydrolase
   Water + N-Formyl-L-aspartate <=> L-aspartate + Formate  (cytosol)
   Genes: SEVCU037_RS10265

Subsystem: Histidine metabolism